Streptomycin biosynthesis in Bacillus sp. OxB-1
Subsystem of KBase model GCF_000829195.1, a genome-scale metabolic model of Bacillus sp. OxB-1. It holds 3 reactions and 2 genes.
The model file names no subsystems; reactions are grouped by the subsystem or pathway that their identifiers have in BiGG, VMH, KEGG or MetaCyc, so a group may be only a fragment of its pathway.

1. 1D-myo-Inositol 3-phosphate phosphohydrolase (rxn00883_c0), EC 3.1.3.25
   H2O + Inositol 3-phosphate → Phosphate + L-Inositol  (cytosol)
   Genes: OXB_RS09720

2. myo-Inositol:NAD+ 2-oxidoreductase (rxn00879_c0), EC 1.1.1.18
   NAD + L-Inositol ⇌ NADH + H+ + 2-Inosose  (cytosol)
   Genes: OXB_RS13965

3. ATP:D-glucose 6-phosphotransferase (rxn00216_c0), EC 2.7.1.1, 2.7.1.2
   ATP + D-Glucose → ADP + H+ + D-glucose-6-phosphate  (cytosol)

Genes: OXB_RS13965, OXB_RS09720